A KEGG organism pathway
Organism: Clostridium botulinum E3 (Prokaryotes > Bacteria > Clostridia > Clostridium)
Genes are placed on KEGG's reference pathway by orthology. The organism may not use every step.

Reactions
  L-Tyrosine <=> 3-(4-Hydroxyphenyl)pyruvate. L-Tyrosine + 2-Oxoglutarate <=> 3-(4-Hydroxyphenyl)pyruvate + L-Glutamate (R00734, EC 2.6.1.1, 2.6.1.9). Catalysed by aspartate aminotransferase: aspB (CLH_0758); histidinol-phosphate aminotransferase: CLH_2629; aspartate aminotransferase: CLH_3045.
  3,4-Dihydroxyphenylethyleneglycol <=> 3,4-Dihydroxymandelaldehyde. 3,4-Dihydroxyphenylethyleneglycol + NAD+ <=> 3,4-Dihydroxymandelaldehyde + NADH + H+ (R04880, EC 1.1.1.1). Catalysed by acetaldehyde dehydrogenase / alcohol dehydrogenase: CLH_1998.

The pathway described above: Tyrosine metabolism - Clostridium botulinum E3
KEGG pathway cbt00350
Class: Metabolism > Amino acid metabolism
